Pathway: Nitrogen cycle - Nocardiopsis changdeensis
KEGG pathway ncg01310
Organism: Nocardiopsis changdeensis (Prokaryotes > Bacteria > Actinomycetota > Nocardiopsis)
Projected from a reference pathway through KEGG orthologs, so not all of it need apply to this organism.
Only part of this genome's gene assignments is listed here.
Class: Pathway map

Dissimilatory nitrate reduction, nitrate => ammonia (module M00530, complete in this genome)
1) Nitrate => Nitrite. Nitrite + Acceptor + H2O <=> Nitrate + Reduced acceptor (R00798, EC 1.7.99.-). Catalysed by assimilatory nitrate reductase electron transfer subunit: KGD84_15935; nitrate reductase / nitrite oxidoreductase, alpha subunit: KGD84_29335; nitrate reductase / nitrite oxidoreductase, beta subunit: narH (KGD84_29330); nitrate reductase gamma subunit: narI (KGD84_29320). Alternatively: Nitrate + Hydroquinone <=> Nitrite + Quinone + H2O (R09497, EC 1.7.5.1). Catalysed by nitrate reductase / nitrite oxidoreductase, alpha subunit: KGD84_29335; nitrate reductase / nitrite oxidoreductase, beta subunit: narH; nitrate reductase gamma subunit: narI.
2) Nitrite => Ammonia. Ammonia + 3 NAD+ + 2 H2O <=> Nitrite + 3 NADH + 3 H+ (R00787, EC 1.7.1.15). Catalysed by nitrite reductase (NADH) large subunit: nirB (KGD84_15235); nitrite reductase (NADH) small subunit: nirD (KGD84_15240).

Modules complete in this genome
* Dissimilatory nitrate reduction, nitrate => ammonia (M00530)
